cholesterol degradation to androstenedione II (cholesterol dehydrogenase) in an organism or community that the file does not name
Subsystem of GCA_000742135.1 (dienerlab/2026_strain_course), a genome-scale metabolic model of an organism or community that the file does not name. It holds 41 reactions and 10 genes.

reaction | equation | compartment | EC | gene rule | PMID
Succinyl-CoA:acetyl-CoA C-acyltransferase | CoA + 3-Oxoadipyl-CoA -> Acetyl-CoA + Succinyl-CoA | cytosol | 2.3.1.16, 2.3.1.9 | KN046818_1_1928 or KN046818_1_1992 or KN046818_1_2152 or KN046818_1_3325 or KN046818_1_3876 or KN046818_1_4821 | -
acetyl-CoA:propanoyl-CoA 2-C-acetyltransferase | Acetyl-CoA + Propionyl-CoA <-> CoA + 2-Methylacetoacetyl-CoA | cytosol | 2.3.1.16, 2.3.1.9 | KN046818_1_1928 or KN046818_1_1992 or KN046818_1_2152 or KN046818_1_3325 or KN046818_1_3876 or KN046818_1_4821 | -
butanoyl-CoA:acetyl-CoA C-butanoyltransferase | Acetyl-CoA + Butyryl-CoA <-> CoA + 3-Oxohexanoyl-CoA | cytosol | 2.3.1.16, 2.3.1.9 | KN046818_1_1928 or KN046818_1_1992 or KN046818_1_2152 or KN046818_1_3325 or KN046818_1_3876 or KN046818_1_4821 | -
(S)-Hydroxyhexanoyl-CoA:NAD+ oxidoreductase | NAD + (S)-Hydroxyhexanoyl-CoA <-> H+ + NADH + 3-Oxohexanoyl-CoA | cytosol | 1.1.1.35 | KN046818_1_1926 or KN046818_1_3877 or KN046818_1_4167 or KN046818_1_4822 | -
Octanoyl-CoA:acetyl-CoA C-acyltransferase | Acetyl-CoA + Octanoyl-CoA <-> CoA + 3-Oxodecanoyl-CoA | cytosol | 2.3.1.16, 2.3.1.9 | KN046818_1_1928 or KN046818_1_1992 or KN046818_1_2152 or KN046818_1_3325 or KN046818_1_3876 or KN046818_1_4821 | -
(S)-Hydroxydecanoyl-CoA:NAD+ oxidoreductase | NAD + (S)-Hydroxydecanoyl-CoA <-> H+ + NADH + 3-Oxodecanoyl-CoA | cytosol | 1.1.1.35 | KN046818_1_1926 or KN046818_1_3877 or KN046818_1_4167 or KN046818_1_4822 | -
myristoyl-CoA:acetylCoA C-myristoyltransferase | Acetyl-CoA + Myristoyl-CoA <-> CoA + 3-Oxopalmitoyl-CoA | cytosol | 2.3.1.16, 2.3.1.9 | KN046818_1_1928 or KN046818_1_1992 or KN046818_1_2152 or KN046818_1_3325 or KN046818_1_3876 or KN046818_1_4821 | -
(S)-3-Hydroxyhexadecanoyl-CoA:NAD+ oxidoreductase | NAD + (S)-3-Hydroxyhexadecanoyl-CoA <-> H+ + NADH + 3-Oxopalmitoyl-CoA | cytosol | 1.1.1.35 | KN046818_1_1926 or KN046818_1_3877 or KN046818_1_4167 or KN046818_1_4822 | -
Decanoyl-CoA:acetyl-CoA C-acyltransferase | Acetyl-CoA + Decanoyl-CoA <-> CoA + 3-Oxododecanoyl-CoA | cytosol | 2.3.1.16, 2.3.1.9 | KN046818_1_1928 or KN046818_1_1992 or KN046818_1_2152 or KN046818_1_3325 or KN046818_1_3876 or KN046818_1_4821 | -
(S)-3-Hydroxydodecanoyl-CoA:NAD+ oxidoreductase | NAD + (S)-3-Hydroxydodecanoyl-CoA <-> H+ + NADH + 3-Oxododecanoyl-CoA | cytosol | 1.1.1.35 | KN046818_1_1926 or KN046818_1_3877 or KN046818_1_4167 or KN046818_1_4822 | -
Hexanoyl-CoA:acetyl-CoA C-acyltransferase | Acetyl-CoA + Hexanoyl-CoA <-> CoA + 3-Oxooctanoyl-CoA | cytosol | 2.3.1.16, 2.3.1.9 | KN046818_1_1928 or KN046818_1_1992 or KN046818_1_2152 or KN046818_1_3325 or KN046818_1_3876 or KN046818_1_4821 | -
(S)-Hydroxyoctanoyl-CoA:NAD+ oxidoreductase | NAD + (S)-Hydroxyoctanoyl-CoA <-> H+ + NADH + 3-Oxooctanoyl-CoA | cytosol | 1.1.1.35 | KN046818_1_1926 or KN046818_1_3877 or KN046818_1_4167 or KN046818_1_4822 | -
rxn03796 | CoA + Benzoyl acetyl-CoA <-> H+ + Acetyl-CoA + Benzoyl-CoA | cytosol | 2.3.1.16, 2.3.1.9 | KN046818_1_1928 or KN046818_1_1992 or KN046818_1_2152 or KN046818_1_3325 or KN046818_1_3876 or KN046818_1_4821 | -
Acyl-CoA:acetyl-CoA C-acyltransferase | Acetyl-CoA + Acyl-CoA <-> CoA + 3-Oxoacyl-CoA | cytosol | 2.3.1.16, 2.3.1.9 | KN046818_1_1928 or KN046818_1_1992 or KN046818_1_2152 or KN046818_1_3325 or KN046818_1_3876 or KN046818_1_4821 | -
(3S)-3-Hydroxyacyl-CoA:NAD+ oxidoreductase | NAD + (S)-3-Hydroxyacyl-CoA <-> H+ + NADH + 3-Oxoacyl-CoA | cytosol | 1.1.1.35 | KN046818_1_1926 or KN046818_1_3877 or KN046818_1_4167 or KN046818_1_4822 | -
Lauroyl-CoA:acetyl-CoA C-acyltransferase | Acetyl-CoA + Lauroyl-CoA <-> CoA + 3-Oxotetradecanoyl-CoA | cytosol | 2.3.1.16, 2.3.1.9 | KN046818_1_1928 or KN046818_1_1992 or KN046818_1_2152 or KN046818_1_3325 or KN046818_1_3876 or KN046818_1_4821 | -
(S)-3-Hydroxytetradecanoyl-CoA:NAD+ oxidoreductase | H+ + NADH + 3-Oxotetradecanoyl-CoA -> NAD + (S)-3-Hydroxytetradecanoyl-CoA | cytosol | 1.1.1.35 | KN046818_1_1926 or KN046818_1_3877 or KN046818_1_4167 or KN046818_1_4822 | -
rxn07681 | Acetyl-CoA + OPC6-CoA <-> CoA + 3-Oxo-OPC8-CoA | cytosol | 2.3.1.16, 2.3.1.9 | KN046818_1_1928 or KN046818_1_1992 or KN046818_1_2152 or KN046818_1_3325 or KN046818_1_3876 or KN046818_1_4821 | -
rxn07680 | NAD + 3-Hydroxy-OPC8-CoA <-> H+ + NADH + 3-Oxo-OPC8-CoA | cytosol | 1.1.1.35 | KN046818_1_1926 or KN046818_1_3877 or KN046818_1_4167 or KN046818_1_4822 | -
rxn07685 | Acetyl-CoA + OPC4-CoA <-> CoA + 3-Oxo-OPC6-CoA | cytosol | 2.3.1.16, 2.3.1.9 | KN046818_1_1928 or KN046818_1_1992 or KN046818_1_2152 or KN046818_1_3325 or KN046818_1_3876 or KN046818_1_4821 | -
rxn07684 | NAD + 3-Hydroxy-OPC6-CoA <-> H+ + NADH + 3-Oxo-OPC6-CoA | cytosol | 1.1.1.35 | KN046818_1_1926 or KN046818_1_3877 or KN046818_1_4167 or KN046818_1_4822 | -
rxn07689 | Acetyl-CoA + (+)-7-Isojasmonic acid CoA <-> CoA + 3-Oxo-OPC4-CoA | cytosol | 2.3.1.16, 2.3.1.9 | KN046818_1_1928 or KN046818_1_1992 or KN046818_1_2152 or KN046818_1_3325 or KN046818_1_3876 or KN046818_1_4821 | -
rxn07688 | NAD + 3-Hydroxy-OPC4-CoA <-> H+ + NADH + 3-Oxo-OPC4-CoA | cytosol | 1.1.1.35 | KN046818_1_1926 or KN046818_1_3877 or KN046818_1_4167 or KN046818_1_4822 | -
rxn07727 | Acetyl-CoA + (4Z,7Z,10Z,13Z,16Z,19Z)-Docosahexaenoyl-CoA <-> CoA + (6Z,9Z,12Z,15Z,18Z,21Z)-3-Oxotetracosahexa-6,9,12,15,18,21-enoyl-CoA | cytosol | 2.3.1.16, 2.3.1.9 | KN046818_1_1928 or KN046818_1_1992 or KN046818_1_2152 or KN046818_1_3325 or KN046818_1_3876 or KN046818_1_4821 | -
rxn07743 | Acetyl-CoA + (4Z,7Z,10Z,13Z,16Z)-Docosapentaenoyl-CoA <-> CoA + (6Z,9Z,12Z,15Z,18Z)-3-Oxotetracosapenta-6,9,12,15,18-enoyl-CoA | cytosol | 2.3.1.16, 2.3.1.9 | KN046818_1_1928 or KN046818_1_1992 or KN046818_1_2152 or KN046818_1_3325 or KN046818_1_3876 or KN046818_1_4821 | -
7-methyl-3-oxo-6-octenoyl-CoA:acetyl-CoA C-acyltransferase | CoA + 7-Methyl-3-oxo-6-octenoyl-CoA <-> Acetyl-CoA + 5-Methylhex-4-enoyl-CoA | cytosol | 2.3.1.16, 2.3.1.9 | KN046818_1_1928 or KN046818_1_1992 or KN046818_1_2152 or KN046818_1_3325 or KN046818_1_3876 or KN046818_1_4821 | -
3-methylcrotonyl-CoA:acetyl-CoA C-acyltransferase | CoA + 5-Methyl-3-oxo-4-hexenoyl-CoA <-> H+ + Acetyl-CoA + Dimethylacryloyl-CoA | cytosol | 2.3.1.16, 2.3.1.9 | KN046818_1_1928 or KN046818_1_1992 or KN046818_1_2152 or KN046818_1_3325 or KN046818_1_3876 or KN046818_1_4821 | -
(S)-3-Hydroxybutanoyl-CoA:NAD+ oxidoreductase | NAD + (S)-3-Hydroxybutyryl-CoA <-> H+ + NADH + Acetoacetyl-CoA | cytosol | 1.1.1.35 | KN046818_1_1926 or KN046818_1_3877 or KN046818_1_4167 or KN046818_1_4822 | -
3alpha,7alpha,24-trihydroxy-5beta-cholestanoyl-CoA:NAD+ oxidoreductase | NAD + 3alpha,7alpha,24-Trihydroxy-5beta-cholestanoyl-CoA <-> H+ + NADH + 3alpha,7alpha-Dihydroxy-5beta-24-oxocholestanoyl-CoA | cytosol | 1.1.1.35 | KN046818_1_1926 or KN046818_1_3877 or KN046818_1_4167 or KN046818_1_4822 | -
acetyl-CoA C-acyltransferase, putative / 3-ketoacyl-CoA thiolase, putative | CoA + 3alpha,7alpha-Dihydroxy-5beta-24-oxocholestanoyl-CoA -> Propionyl-CoA + Chenodeoxyglycocholoyl-CoA | cytosol | 2.3.1.16, 2.3.1.9 | KN046818_1_1928 or KN046818_1_1992 or KN046818_1_2152 or KN046818_1_3325 or KN046818_1_3876 or KN046818_1_4821 | -
3alpha,7alpha,12alpha-trihydroxy-5beta-cholanoyl-CoA:propanoyl-CoA C-acyltransferase | Propionyl-CoA + Choloyl-CoA <-> CoA + 3alpha,7alpha,12alpha-Trihydroxy-5beta-24-oxocholestanoyl-CoA | cytosol | 2.3.1.176 | KN046818_1_1928 or KN046818_1_1992 or KN046818_1_3325 or KN046818_1_4821 | -
3alpha,7alpha,12alpha,24-tetrahydroxy-5beta-cholestanoyl-CoA:NAD+ oxidoreductase | NAD + 3alpha,7alpha,12alpha,24-Tetrahydroxy-5beta-cholestanoyl-CoA <-> H+ + NADH + 3alpha,7alpha,12alpha-Trihydroxy-5beta-24-oxocholestanoyl-CoA | cytosol | 1.1.1.35 | KN046818_1_1926 or KN046818_1_3877 or KN046818_1_4167 or KN046818_1_4822 | -
3alpha,7alpha,12alpha,24-tetrahydroxy-5beta-cholestanoyl-CoA:NAD+ oxidoreductase | NAD + (24R,25R)-3alpha,7alpha,12alpha,24-Tetrahydroxy-5beta-cholestan-26- oyl-CoA <-> H+ + NADH + 3alpha,7alpha,12alpha-Trihydroxy-5beta-24-oxocholestanoyl-CoA | cytosol | 1.1.1.35 | KN046818_1_1926 or KN046818_1_3877 or KN046818_1_4167 or KN046818_1_4822 | -
4,8,12-Trimethyltridecanoyl-CoA:propanoyl-CoA C2-4,8,12-trimethyltridecanoyltransferase | Propionyl-CoA + 4,8,12-Trimethyltridecanoyl-CoA <-> CoA + 3-Oxopristanoyl-CoA | cytosol | 2.3.1.176 | KN046818_1_1928 or KN046818_1_1992 or KN046818_1_3325 or KN046818_1_4821 | -
Propanoyl-CoA:acetyl-CoA C-acyltransferase | Propionyl-CoA + Chenodeoxycholoyl-CoA <-> CoA + 3alpha,7alpha-Dihydroxy-5beta-24-oxocholestanoyl-CoA | cytosol | 2.3.1.176 | KN046818_1_1928 or KN046818_1_1992 or KN046818_1_3325 or KN046818_1_4821 | -
(3S)-3-Hydroxyacyl-CoA:NAD+ oxidoreductase | NAD + (Hydroxymethylphenyl)succinyl-CoA <-> H+ + NADH + Benzoylsuccinyl-CoA | cytosol | 1.1.1.35 | KN046818_1_1926 or KN046818_1_3877 or KN046818_1_4167 or KN046818_1_4822 | -
(S)-3-hydroxyacyl-CoA:NAD+ oxidoreductase | H+ + NADH + 3-Oxoadipyl-CoA -> NAD + (3S)-3-Hydroxyadipyl-CoA | cytosol | 1.1.1.35 | KN046818_1_1926 or KN046818_1_3877 or KN046818_1_4167 or KN046818_1_4822 | -
3-hydroxy-5-methylhex-4-enoyl-CoA:NAD+ oxidoreductase | NAD + 3-Hydroxy-5-methylhex-4-enoyl-CoA <-> H+ + NADH + 5-Methyl-3-oxo-4-hexenoyl-CoA | cytosol | 1.1.1.35 | KN046818_1_1926 or KN046818_1_3877 or KN046818_1_4167 or KN046818_1_4822 | -
3-hydroxyacyl-CoA dehydrogenase (3-oxooctadecanoyl-CoA) | NAD + (S)-3-Hydroxyoctadecanoyl-CoA -> H+ + NADH + 3-Oxostearoyl-CoA | cytosol | 1.1.1.35 | KN046818_1_1926 or KN046818_1_3877 or KN046818_1_4167 or KN046818_1_4822 | -
3-ketoacyl-CoA thiolase | CoA + 3-Oxostearoyl-CoA -> H+ + Acetyl-CoA + Palmitoyl-CoA | cytosol | 2.3.1.16, 2.3.1.9 | KN046818_1_1928 or KN046818_1_1992 or KN046818_1_2152 or KN046818_1_3325 or KN046818_1_3876 or KN046818_1_4821 | -
3-Hydroxy-2-methylpropanoate:NAD+ oxidoreductase | NAD + (2R)-3-hydroxy-2-methylpropanoate <-> H+ + NADH + (2S)-2-methyl-3-oxopropanoate | cytosol | 1.1.1.35 | KN046818_1_1926 or KN046818_1_3877 or KN046818_1_4167 or KN046818_1_4822 | -

Genes: KN046818_1_1928, KN046818_1_1992, KN046818_1_2152, KN046818_1_3325, KN046818_1_3876, KN046818_1_4821, KN046818_1_1926, KN046818_1_3877, KN046818_1_4167, KN046818_1_4822